Carnitine shuttle (mitochondrial) in Homo sapiens
Subsystem of Generic genome-scale metabolic model of Homo sapiens (WalhoutLab/eFPA), a genome-scale metabolic model of Homo sapiens. It holds 112 reactions and 8 genes.

1. HMR_0161, EC 2.3.1.7
   CoA + O-butanoylcarnitine <=> butyryl-CoA + L-carnitine  (mitochondria)
   Genes: CRAT or CPT2
   Evidence: PMID 12133002, 4475632, 5810070

2. HMR_0160
   L-carnitine [cytosol] + O-butanoylcarnitine [mitochondria] <=> L-carnitine [mitochondria] + O-butanoylcarnitine [cytosol]
   Genes: SLC25A20
   Evidence: PMID 14598172, 18406340, 6361812, 8132483, 1735445, 1988962, 2351134, 2355017, 7892212

3. HMR_0162
   L-carnitine [mitochondria] + L-octanoylcarnitine [cytosol] <=> L-carnitine [cytosol] + L-octanoylcarnitine [mitochondria]
   Genes: SLC25A20
   Evidence: PMID 14598172, 18406340, 6361812, 8132483, 1735445, 1988962, 2351134, 2355017, 7892212

4. HMR_2596
   L-carnitine [cytosol] + O-propanoylcarnitine [mitochondria] <=> L-carnitine [mitochondria] + O-propanoylcarnitine [cytosol]
   Genes: SLC25A20 or SLC25A29
   Evidence: PMID 14598172, 18406340, 6361812, 8132483, 1735445, 1988962, 2351134, 2355017, 7892212

5. HMR_0163, EC 2.3.1.137
   CoA + L-octanoylcarnitine <=> L-carnitine + octanoyl-CoA  (mitochondria)
   Genes: CROT
   Evidence: PMID 1735445, 1988962, 2355017, 6361812, 7892212

6. HMR_2592
   L-carnitine [mitochondria] + O-acetylcarnitine [cytosol] => L-carnitine [cytosol] + O-acetylcarnitine [mitochondria]
   Genes: SLC25A20 or SLC25A29
   Evidence: PMID 14598172, 18406340, 6361812, 8132483, 1735445, 1988962, 2351134, 2355017, 7892212

7. HMR 2603
   dodecanoylcarnitine [mitochondria] + L-carnitine [cytosol] <=> dodecanoylcarnitine [cytosol] + L-carnitine [mitochondria]
   Genes: SLC22A9 or SLC22A1 or SLC25A20 or SLC25A29 or SLC22A4

8. HMR_2593, EC 2.3.1.7
   CoA + O-acetylcarnitine <=> acetyl-CoA + L-carnitine  (mitochondria)
   Genes: CRAT or CPT2
   Evidence: PMID 14598172, 2351134, 6361812, 8132483

9. HMR_2598, EC 2.3.1.7
   CoA + O-propanoylcarnitine <=> L-carnitine + propanoyl-CoA  (mitochondria)
   Genes: CRAT or CPT2
   Evidence: PMID 12133002, 4475632, 5810070

10. HMR_2600
   L-carnitine [mitochondria] + malonyl-carnitin [cytosol] => L-carnitine [cytosol] + malonyl-carnitin [mitochondria]
   Genes: SLC22A9 or SLC22A1 or SLC25A20 or SLC25A29 or SLC22A4
   Evidence: PMID 14598172, 18406340, 6361812, 8132483, 1735445, 1988962, 2351134, 2355017, 7892212

11. HMR_2606
   L-carnitine [cytosol] + tridecanoylcarnitine [mitochondria] <=> L-carnitine [mitochondria] + tridecanoylcarnitine [cytosol]
   Genes: SLC22A9 or SLC22A1 or SLC25A20 or SLC25A29 or SLC22A4

12. HMR_2601, EC 2.3.1.7
   CoA + malonyl-carnitin <=> L-carnitine + malonyl-CoA  (mitochondria)
   Genes: CRAT or CPT2
   Evidence: PMID 1735445, 1988962, 2355017, 6361812, 7892212

13. Carnitine O-Acetyltransferase, EC 2.3.1.7
   CoA + dodecanoylcarnitine <=> lauroyl-CoA + L-carnitine  (mitochondria)
   Genes: CRAT or CPT2

14. HMR_2607, EC 2.3.1.7
   CoA + tridecanoylcarnitine <=> L-carnitine + tridecanoyl-CoA  (mitochondria)
   Genes: CRAT or CPT2

15. HMR 2609
   L-carnitine [cytosol] + tetradecanoylcarnitine [mitochondria] <=> L-carnitine [mitochondria] + tetradecanoylcarnitine [cytosol]
   Genes: SLC22A9 or SLC22A1 or SLC25A20 or SLC25A29 or SLC22A4

16. Carnitine O-Acetyltransferase, EC 2.3.1.7
   CoA + tetradecanoylcarnitine <=> L-carnitine + myristoyl-CoA  (mitochondria)
   Genes: CRAT or CPT2

17. HMR_2612
   L-carnitine [cytosol] + tetradecenoylcarnitine(5) [mitochondria] <=> L-carnitine [mitochondria] + tetradecenoylcarnitine(5) [cytosol]
   Genes: SLC22A9 or SLC22A1 or SLC25A20 or SLC25A29 or SLC22A4

18. Carnitine O-Acetyltransferase, EC 2.3.1.7
   (9E)-tetradecenoyl-CoA + L-carnitine <=> CoA + tetradecenoylcarnitine(5)  (mitochondria)
   Genes: CRAT or CPT2

19. HMR_2616
   L-carnitine [cytosol] + tetradecenoylcarnitine(7) [mitochondria] <=> L-carnitine [mitochondria] + tetradecenoylcarnitine(7) [cytosol]
   Genes: SLC22A9 or SLC22A1 or SLC25A20 or SLC25A29 or SLC22A4

20. HMR_2618, EC 2.3.1.7
   (7Z)-tetradecenoyl-CoA + L-carnitine <=> CoA + tetradecenoylcarnitine(7)  (mitochondria)
   Genes: CRAT or CPT2

21. HMR 2621
   L-carnitine [cytosol] + tetradecenoylcarnitine(9) [mitochondria] <=> L-carnitine [mitochondria] + tetradecenoylcarnitine(9) [cytosol]
   Genes: SLC22A9 or SLC22A1 or SLC25A20 or SLC25A29 or SLC22A4

22. Carnitine O-Acetyltransferase, EC 2.3.1.7
   5-tetradecenoyl-CoA + L-carnitine <=> CoA + tetradecenoylcarnitine(9)  (mitochondria)
   Genes: CRAT or CPT2

23. HMR 2624
   L-carnitine [cytosol] + pentadecanoylcarnitine [mitochondria] <=> L-carnitine [mitochondria] + pentadecanoylcarnitine [cytosol]
   Genes: SLC22A9 or SLC22A1 or SLC25A20 or SLC25A29 or SLC22A4

24. HMR_2625, EC 2.3.1.7
   CoA + pentadecanoylcarnitine <=> L-carnitine + pentadecanoyl-CoA  (mitochondria)
   Genes: CRAT or CPT2

25. HMR_2629
   L-carnitine [cytosol] + L-palmitoylcarnitine [mitochondria] <=> L-carnitine [mitochondria] + L-palmitoylcarnitine [cytosol]
   Genes: SLC22A9 or SLC22A1 or SLC25A20 or SLC25A29 or SLC22A4
   Evidence: PMID 14598172, 18406340, 6361812, 8132483, 1735445, 1988962, 2351134, 2355017, 7892212, 9399886

26. HMR_2630, EC 2.3.1.7
   CoA + L-palmitoylcarnitine <=> L-carnitine + palmitoyl-CoA  (mitochondria)
   Genes: CRAT or CPT2
   Evidence: PMID 1735445, 1988962, 2355017, 6361812, 7892212, 7711730

27. HMR 2634
   hexadecenoylcarnitine(9) [mitochondria] + L-carnitine [cytosol] <=> hexadecenoylcarnitine(9) [cytosol] + L-carnitine [mitochondria]
   Genes: SLC22A9 or SLC22A1 or SLC25A20 or SLC25A29 or SLC22A4

28. Carnitine O-Acetyltransferase, EC 2.3.1.7
   7-hexadecenoyl-CoA + L-carnitine <=> CoA + hexadecenoylcarnitine(9)  (mitochondria)
   Genes: CRAT or CPT2

29. HMR_2638
   L-carnitine [cytosol] + palmitoleoyl-carnitine [mitochondria] <=> L-carnitine [mitochondria] + palmitoleoyl-carnitine [cytosol]
   Genes: SLC22A9 or SLC22A1 or SLC25A20 or SLC25A29 or SLC22A4
   Evidence: PMID 14598172, 18406340, 6361812, 8132483, 1735445, 1988962, 2351134, 2355017, 7892212

30. HMR_2640, EC 2.3.1.7
   CoA + palmitoleoyl-carnitine <=> L-carnitine + palmitoleoyl-CoA  (mitochondria)
   Genes: CRAT or CPT2
   Evidence: PMID 1735445, 1988962, 2355017, 6361812, 7892212

31. HMR 2644
   heptadecanoylcarnitine [mitochondria] + L-carnitine [cytosol] <=> heptadecanoylcarnitine [cytosol] + L-carnitine [mitochondria]
   Genes: SLC22A9 or SLC22A1 or SLC25A20 or SLC25A29 or SLC22A4

32. HMR_2646, EC 2.3.1.7
   CoA + heptadecanoylcarnitine <=> heptadecanoyl-CoA + L-carnitine  (mitochondria)
   Genes: CRAT or CPT2

33. HMR 2649
   heptadecenoylcarnitine(7) [mitochondria] + L-carnitine [cytosol] <=> heptadecenoylcarnitine(7) [cytosol] + L-carnitine [mitochondria]
   Genes: SLC22A9 or SLC22A1 or SLC25A20 or SLC25A29 or SLC22A4

34. Carnitine O-Acetyltransferase, EC 2.3.1.7
   (10Z)-heptadecenoyl-CoA + L-carnitine <=> CoA + heptadecenoylcarnitine(7)  (mitochondria)
   Genes: CRAT or CPT2

35. HMR 2652
   heptadecenoylcarnitine(8) [mitochondria] + L-carnitine [cytosol] <=> heptadecenoylcarnitine(8) [cytosol] + L-carnitine [mitochondria]
   Genes: SLC22A9 or SLC22A1 or SLC25A20 or SLC25A29 or SLC22A4

36. Carnitine O-Acetyltransferase, EC 2.3.1.7
   9-heptadecenoyl-CoA + L-carnitine <=> CoA + heptadecenoylcarnitine(8)  (mitochondria)
   Genes: CRAT or CPT2

37. HMR_2655
   L-carnitine [cytosol] + stearoylcarnitine [mitochondria] <=> L-carnitine [mitochondria] + stearoylcarnitine [cytosol]
   Genes: SLC22A9 or SLC22A1 or SLC25A20 or SLC25A29 or SLC22A4

38. HMR_2656, EC 2.3.1.7
   CoA + stearoylcarnitine <=> L-carnitine + stearoyl-CoA  (mitochondria)
   Genes: CRAT or CPT2

39. HMR_2658
   L-carnitine [cytosol] + octadecenoylcarnitine(5) [mitochondria] <=> L-carnitine [mitochondria] + octadecenoylcarnitine(5) [cytosol]
   Genes: SLC22A9 or SLC22A1 or SLC25A20 or SLC25A29 or SLC22A4

40. Carnitine O-Acetyltransferase, EC 2.3.1.7
   (13Z)-octadecenoyl-CoA + L-carnitine <=> CoA + octadecenoylcarnitine(5)  (mitochondria)
   Genes: CRAT or CPT2

41. HMR 2661
   L-carnitine [cytosol] + octadecenoylcarnitine(7) [mitochondria] <=> L-carnitine [mitochondria] + octadecenoylcarnitine(7) [cytosol]
   Genes: SLC22A9 or SLC22A1 or SLC25A20 or SLC25A29 or SLC22A4

42. HMR_2662, EC 2.3.1.7
   CoA + octadecenoylcarnitine(7) <=> cis-vaccenoyl-CoA + L-carnitine  (mitochondria)
   Genes: CRAT or CPT2

43. HMR_2664
   L-carnitine [cytosol] + L-oleoylcarnitine [mitochondria] <=> L-carnitine [mitochondria] + L-oleoylcarnitine [cytosol]
   Genes: SLC22A9 or SLC22A1 or SLC25A20 or SLC25A29 or SLC22A4
   Evidence: PMID 14598172, 18406340, 6361812, 8132483, 1735445, 1988962, 2351134, 2355017, 7892212

44. HMR_2665, EC 2.3.1.7
   CoA + L-oleoylcarnitine <=> L-carnitine + oleoyl-CoA  (mitochondria)
   Genes: CRAT or CPT2
   Evidence: PMID 1735445, 1988962, 2355017, 6361812, 7892212

45. HMR 2667
   (9E)-octadecenoylcarnitine [cytosol] + L-carnitine [mitochondria] <=> (9E)-octadecenoylcarnitine [mitochondria] + L-carnitine [cytosol]
   Genes: SLC22A9 or SLC22A1 or SLC25A20 or SLC25A29 or SLC22A4

46. Carnitine O-Acetyltransferase, EC 2.3.1.7
   (9E)-octadecenoyl-CoA + L-carnitine <=> (9E)-octadecenoylcarnitine + CoA  (mitochondria)
   Genes: CRAT or CPT2

47. HMR 2670
   L-carnitine [cytosol] + octadecenoylcarnitine(11) [mitochondria] <=> L-carnitine [mitochondria] + octadecenoylcarnitine(11) [cytosol]
   Genes: SLC22A9 or SLC22A1 or SLC25A20 or SLC25A29 or SLC22A4

48. Carnitine O-Acetyltransferase, EC 2.3.1.7
   (7Z)-octadecenoyl-CoA + L-carnitine <=> CoA + octadecenoylcarnitine(11)  (mitochondria)
   Genes: CRAT or CPT2

49. HMR 2673
   (6Z,9Z)-octadecadienoylcarnitine [cytosol] + L-carnitine [mitochondria] <=> (6Z,9Z)-octadecadienoylcarnitine [mitochondria] + L-carnitine [cytosol]
   Genes: SLC22A9 or SLC22A1 or SLC25A20 or SLC25A29 or SLC22A4

50. HMR_2674, EC 2.3.1.7
   (6Z,9Z)-octadecadienoyl-CoA + L-carnitine <=> (6Z,9Z)-octadecadienoylcarnitine + CoA  (mitochondria)
   Genes: CRAT or CPT2

51. HMR 2676
   L-carnitine [cytosol] + nonadecanoylcarnitine [mitochondria] <=> L-carnitine [mitochondria] + nonadecanoylcarnitine [cytosol]
   Genes: SLC22A9 or SLC22A1 or SLC25A20 or SLC25A29 or SLC22A4

52. Carnitine O-Acetyltransferase, EC 2.3.1.7
   CoA + nonadecanoylcarnitine <=> L-carnitine + nonadecanoyl-CoA  (mitochondria)
   Genes: CRAT or CPT2

53. HMR 2679
   eicosanoylcarnitine [mitochondria] + L-carnitine [cytosol] <=> eicosanoylcarnitine [cytosol] + L-carnitine [mitochondria]
   Genes: SLC22A9 or SLC22A1 or SLC25A20 or SLC25A29 or SLC22A4

54. HMR_2680, EC 2.3.1.7
   CoA + eicosanoylcarnitine <=> eicosanoyl-CoA + L-carnitine  (mitochondria)
   Genes: CRAT or CPT2

55. HMR 2682
   eicosenoylcarnitine(7) [mitochondria] + L-carnitine [cytosol] <=> eicosenoylcarnitine(7) [cytosol] + L-carnitine [mitochondria]
   Genes: SLC22A9 or SLC22A1 or SLC25A20 or SLC25A29 or SLC22A4

56. Carnitine O-Acetyltransferase, EC 2.3.1.7
   (13Z)-eicosenoyl-CoA + L-carnitine <=> CoA + eicosenoylcarnitine(7)  (mitochondria)
   Genes: CRAT or CPT2

57. HMR 2685
   eicosenoylcarnitine(9) [mitochondria] + L-carnitine [cytosol] <=> eicosenoylcarnitine(9) [cytosol] + L-carnitine [mitochondria]
   Genes: SLC22A9 or SLC22A1 or SLC25A20 or SLC25A29 or SLC22A4

58. Carnitine O-Acetyltransferase, EC 2.3.1.7
   (11Z)-eicosenoyl-CoA + L-carnitine <=> CoA + eicosenoylcarnitine(9)  (mitochondria)
   Genes: CRAT or CPT2

59. HMR 2688
   eicosenoylcarnitine(11) [mitochondria] + L-carnitine [cytosol] <=> eicosenoylcarnitine(11) [cytosol] + L-carnitine [mitochondria]
   Genes: SLC22A9 or SLC22A1 or SLC25A20 or SLC25A29 or SLC22A4

60. Carnitine O-Acetyltransferase, EC 2.3.1.7
   9-eicosenoyl-CoA + L-carnitine <=> CoA + eicosenoylcarnitine(11)  (mitochondria)
   Genes: CRAT or CPT2

61. HMR 2691
   (8Z,11Z)-eicosadienoylcarnitine [cytosol] + L-carnitine [mitochondria] <=> (8Z,11Z)-eicosadienoylcarnitine [mitochondria] + L-carnitine [cytosol]
   Genes: SLC22A9 or SLC22A1 or SLC25A20 or SLC25A29 or SLC22A4

62. Carnitine O-Acetyltransferase, EC 2.3.1.7
   (8Z,11Z)-eicosadienoyl-CoA + L-carnitine <=> (8Z,11Z)-eicosadienoylcarnitine + CoA  (mitochondria)
   Genes: CRAT or CPT2

63. HMR 2695
   (5Z,8Z,11Z)-eicosatrienoylcarnitine [cytosol] + L-carnitine [mitochondria] <=> (5Z,8Z,11Z)-eicosatrienoylcarnitine [mitochondria] + L-carnitine [cytosol]
   Genes: SLC22A9 or SLC22A1 or SLC25A20 or SLC25A29 or SLC22A4

64. Carnitine O-Acetyltransferase, EC 2.3.1.7
   (5Z,8Z,11Z)-eicosatrienoyl-CoA + L-carnitine <=> (5Z,8Z,11Z)-eicosatrienoylcarnitine + CoA  (mitochondria)
   Genes: CRAT or CPT2

65. HMR 2700
   heneicosanoylcarnitine [mitochondria] + L-carnitine [cytosol] <=> heneicosanoylcarnitine [cytosol] + L-carnitine [mitochondria]
   Genes: SLC22A9 or SLC22A1 or SLC25A20 or SLC25A29 or SLC22A4

66. Carnitine O-Acetyltransferase, EC 2.3.1.7
   CoA + heneicosanoylcarnitine <=> heneicosanoyl-CoA + L-carnitine  (mitochondria)
   Genes: CRAT or CPT2

67. HMR 2703
   docosanoylcarnitine [mitochondria] + L-carnitine [cytosol] <=> docosanoylcarnitine [cytosol] + L-carnitine [mitochondria]
   Genes: SLC22A9 or SLC22A1 or SLC25A20 or SLC25A29 or SLC22A4

68. Carnitine O-Acetyltransferase, EC 2.3.1.7
   CoA + docosanoylcarnitine <=> docosanoyl-CoA + L-carnitine  (mitochondria)
   Genes: CRAT or CPT2

69. HMR 2706
   docosenoylcarnitine [mitochondria] + L-carnitine [cytosol] <=> docosenoylcarnitine [cytosol] + L-carnitine [mitochondria]
   Genes: SLC22A9 or SLC22A1 or SLC25A20 or SLC25A29 or SLC22A4

70. Carnitine O-Acetyltransferase, EC 2.3.1.7
   (13Z)-docosenoyl-CoA + L-carnitine <=> CoA + docosenoylcarnitine  (mitochondria)
   Genes: CRAT or CPT2

71. HMR 2709
   docosenoylcarnitine(11) [mitochondria] + L-carnitine [cytosol] <=> docosenoylcarnitine(11) [cytosol] + L-carnitine [mitochondria]
   Genes: SLC22A9 or SLC22A1 or SLC25A20 or SLC25A29 or SLC22A4

72. Carnitine O-Acetyltransferase, EC 2.3.1.7
   (11Z)-docosenoyl-CoA + L-carnitine <=> CoA + docosenoylcarnitine(11)  (mitochondria)
   Genes: CRAT or CPT2

73. HMR 2712
   L-carnitine [cytosol] + octadecatrienoylcarnitine [mitochondria] <=> L-carnitine [mitochondria] + octadecatrienoylcarnitine [cytosol]
   Genes: SLC22A9 or SLC22A1 or SLC25A20 or SLC25A29 or SLC22A4

74. Carnitine O-Acetyltransferase, EC 2.3.1.7
   CoA + octadecatrienoylcarnitine <=> L-carnitine + linolenoyl-CoA  (mitochondria)
   Genes: CRAT or CPT2

75. HMR 2715
   (6Z,9Z,12Z,15Z)-octadecatetraenoylcarnitine [cytosol] + L-carnitine [mitochondria] <=> (6Z,9Z,12Z,15Z)-octadecatetraenoylcarnitine [mitochondria] + L-carnitine [cytosol]
   Genes: SLC22A9 or SLC22A1 or SLC25A20 or SLC25A29 or SLC22A4

76. HMR_2716, EC 2.3.1.7
   (6Z,9Z,12Z,15Z)-octadecatetraenoyl-CoA + L-carnitine <=> (6Z,9Z,12Z,15Z)-octadecatetraenoylcarnitine + CoA  (mitochondria)
   Genes: CRAT or CPT2

77. HMR 2718
   (8Z,11Z,14Z,17Z)-eicosatetraenoylcarnitine [cytosol] + L-carnitine [mitochondria] <=> (8Z,11Z,14Z,17Z)-eicosatetraenoylcarnitine [mitochondria] + L-carnitine [cytosol]
   Genes: SLC22A9 or SLC22A1 or SLC25A20 or SLC25A29 or SLC22A4

78. HMR_2719, EC 2.3.1.7
   (8Z,11Z,14Z,17Z)-eicosatetraenoyl-CoA + L-carnitine <=> (8Z,11Z,14Z,17Z)-eicosatetraenoylcarnitine + CoA  (mitochondria)
   Genes: CRAT or CPT2

79. HMR 2722
   (5Z,8Z,11Z,14Z,17Z)-eicosapentaenoylcarnitine [cytosol] + L-carnitine [mitochondria] <=> (5Z,8Z,11Z,14Z,17Z)-eicosapentaenoylcarnitine [mitochondria] + L-carnitine [cytosol]
   Genes: SLC22A9 or SLC22A1 or SLC25A20 or SLC25A29 or SLC22A4

80. HMR_2724, EC 2.3.1.7
   (5Z,8Z,11Z,14Z,17Z)-eicosapentaenoyl-CoA + L-carnitine <=> (5Z,8Z,11Z,14Z,17Z)-eicosapentaenoylcarnitine + CoA  (mitochondria)
   Genes: CRAT or CPT2

81. HMR 2727
   (7Z,10Z,13Z,16Z,19Z)-docosapentaenoylcarnitine [cytosol] + L-carnitine [mitochondria] <=> (7Z,10Z,13Z,16Z,19Z)-docosapentaenoylcarnitine [mitochondria] + L-carnitine [cytosol]
   Genes: SLC22A9 or SLC22A1 or SLC25A20 or SLC25A29 or SLC22A4

82. HMR_2729, EC 2.3.1.7
   (7Z,10Z,13Z,16Z,19Z)-docosapentaenoyl-CoA + L-carnitine <=> (7Z,10Z,13Z,16Z,19Z)-docosapentaenoylcarnitine + CoA  (mitochondria)
   Genes: CRAT or CPT2

83. HMR 2731
   docosahexaenoylcarnitine [mitochondria] + L-carnitine [cytosol] <=> docosahexaenoylcarnitine [cytosol] + L-carnitine [mitochondria]
   Genes: SLC22A9 or SLC22A1 or SLC25A20 or SLC25A29 or SLC22A4

84. HMR_2732, EC 2.3.1.7
   (4Z,7Z,10Z,13Z,16Z,19Z)-docosahexaenoyl-CoA + L-carnitine <=> CoA + docosahexaenoylcarnitine  (mitochondria)
   Genes: CRAT or CPT2

85. HMR 2734
   (11Z,14Z,17Z)-eicosatrienoylcarnitine [cytosol] + L-carnitine [mitochondria] <=> (11Z,14Z,17Z)-eicosatrienoylcarnitine [mitochondria] + L-carnitine [cytosol]
   Genes: SLC22A9 or SLC22A1 or SLC25A20 or SLC25A29 or SLC22A4

86. Carnitine O-Acetyltransferase, EC 2.3.1.7
   (11Z,14Z,17Z)-eicosatrienoyl-CoA + L-carnitine <=> (11Z,14Z,17Z)-eicosatrienoylcarnitine + CoA  (mitochondria)
   Genes: CRAT or CPT2

87. HMR 2737
   13,16,19-docosatrienoylcarnitine [cytosol] + L-carnitine [mitochondria] <=> 13,16,19-docosatrienoylcarnitine [mitochondria] + L-carnitine [cytosol]
   Genes: SLC22A9 or SLC22A1 or SLC25A20 or SLC25A29 or SLC22A4

88. Carnitine O-Acetyltransferase, EC 2.3.1.7
   13,16,19-docosatrienoyl-CoA + L-carnitine <=> 13,16,19-docosatrienoylcarnitine + CoA  (mitochondria)
   Genes: CRAT or CPT2

89. HMR 2740
   10,13,16,19-docosatetraenoylcarnitine [cytosol] + L-carnitine [mitochondria] <=> 10,13,16,19-docosatetraenoylcarnitine [mitochondria] + L-carnitine [cytosol]
   Genes: SLC22A9 or SLC22A1 or SLC25A20 or SLC25A29 or SLC22A4

90. Carnitine O-Acetyltransferase, EC 2.3.1.7
   10,13,16,19-docosatetraenoyl-CoA + L-carnitine <=> 10,13,16,19-docosatetraenoylcarnitine + CoA  (mitochondria)
   Genes: CRAT or CPT2

91. HMR_2744
   L-carnitine [cytosol] + linoleic-carnitine [mitochondria] <=> L-carnitine [mitochondria] + linoleic-carnitine [cytosol]
   Genes: SLC22A9 or SLC22A1 or SLC25A20 or SLC25A29 or SLC22A4

92. HMR_2748
   gamma-linolenoylcarnitine [mitochondria] + L-carnitine [cytosol] <=> gamma-linolenoylcarnitine [cytosol] + L-carnitine [mitochondria]
   Genes: SLC22A9 or SLC22A1 or SLC25A20 or SLC25A29 or SLC22A4

93. HMR_2750, EC 2.3.1.7
   CoA + gamma-linolenoylcarnitine <=> gamma-linolenoyl-CoA + L-carnitine  (mitochondria)
   Genes: CRAT or CPT2

94. HMR 2753
   eicosatrienoylcarnitine [mitochondria] + L-carnitine [cytosol] <=> eicosatrienoylcarnitine [cytosol] + L-carnitine [mitochondria]
   Genes: SLC22A9 or SLC22A1 or SLC25A20 or SLC25A29 or SLC22A4

95. HMR_2754, EC 2.3.1.7
   CoA + eicosatrienoylcarnitine <=> dihomo-gamma-linolenoyl-CoA + L-carnitine  (mitochondria)
   Genes: CRAT or CPT2

96. HMR 2757
   arachidonyl-carnitine [mitochondria] + L-carnitine [cytosol] <=> arachidonyl-carnitine [cytosol] + L-carnitine [mitochondria]
   Genes: SLC22A9 or SLC22A1 or SLC25A20 or SLC25A29 or SLC22A4

97. HMR_2758, EC 2.3.1.7
   arachidonyl-carnitine + CoA <=> arachidonyl-CoA + L-carnitine  (mitochondria)
   Genes: CRAT or CPT2

98. HMR 2760
   L-carnitine [cytosol] + ocosatetraenoylcarnitine [mitochondria] <=> L-carnitine [mitochondria] + ocosatetraenoylcarnitine [cytosol]
   Genes: SLC22A9 or SLC22A1 or SLC25A20 or SLC25A29 or SLC22A4

99. HMR_2761, EC 2.3.1.7
   (7Z,10Z,13Z,16Z)-docosatetraenoyl-CoA + L-carnitine <=> CoA + ocosatetraenoylcarnitine  (mitochondria)
   Genes: CRAT or CPT2

100. HMR 2764
   (4Z,7Z,10Z,13Z,16Z)-docosapentaenoylcarnitine [cytosol] + L-carnitine [mitochondria] <=> (4Z,7Z,10Z,13Z,16Z)-docosapentaenoylcarnitine [mitochondria] + L-carnitine [cytosol]
   Genes: SLC22A9 or SLC22A1 or SLC25A20 or SLC25A29 or SLC22A4

101. HMR_2766, EC 2.3.1.7
   (4Z,7Z,10Z,13Z,16Z)-docosapentaenoyl-CoA + L-carnitine <=> (4Z,7Z,10Z,13Z,16Z)-docosapentaenoylcarnitine + CoA  (mitochondria)
   Genes: CRAT or CPT2

102. HMR 2769
   eicosadienoylcarnitine [mitochondria] + L-carnitine [cytosol] <=> eicosadienoylcarnitine [cytosol] + L-carnitine [mitochondria]
   Genes: SLC22A9 or SLC22A1 or SLC25A20 or SLC25A29 or SLC22A4

103. Carnitine O-Acetyltransferase, EC 2.3.1.7
   (11Z,14Z)-eicosadienoyl-CoA + L-carnitine <=> CoA + eicosadienoylcarnitine  (mitochondria)
   Genes: CRAT or CPT2

104. HMR 2772
   (13Z,16Z)-docosadienoylcarnitine [cytosol] + L-carnitine [mitochondria] <=> (13Z,16Z)-docosadienoylcarnitine [mitochondria] + L-carnitine [cytosol]
   Genes: SLC22A9 or SLC22A1 or SLC25A20 or SLC25A29 or SLC22A4

105. Carnitine O-Acetyltransferase, EC 2.3.1.7
   (13Z,16Z)-docosadienoyl-CoA + L-carnitine <=> (13Z,16Z)-docosadienoylcarnitine + CoA + H+  (mitochondria)
   Genes: CRAT or CPT2

106. HMR 2775
   10,13,16-docosatrienoylcarnitine [cytosol] + L-carnitine [mitochondria] <=> 10,13,16-docosatrienoylcarnitine [mitochondria] + L-carnitine [cytosol]
   Genes: SLC22A9 or SLC22A1 or SLC25A20 or SLC25A29 or SLC22A4

107. Carnitine O-Acetyltransferase, EC 2.3.1.7
   10,13,16-docosatrienoyl-CoA + L-carnitine <=> 10,13,16-docosatrienoylcarnitine + CoA  (mitochondria)
   Genes: CRAT or CPT2

108. HMR 3520
   4,8-dimethylnonanoylcarnitine [cytosol] + L-carnitine [mitochondria] <=> 4,8-dimethylnonanoylcarnitine [mitochondria] + L-carnitine [cytosol]

109. HMR_3519
   4(R),8-dimethyl-nonanoyl-CoA + L-carnitine <=> 4,8-dimethylnonanoylcarnitine + CoA  (mitochondria)

110. HMR 8418
   2,6-dimethylheptanoyl-carnitine [cytosol] + L-carnitine [mitochondria] <=> 2,6-dimethylheptanoyl-carnitine [mitochondria] + L-carnitine [cytosol]

111. HMR_8417
   2(S),6-dimethyl-heptanoyl-CoA + L-carnitine <=> 2,6-dimethylheptanoyl-carnitine + CoA  (mitochondria)

112. HMR_2745, EC 2.3.1.7
   CoA + linoleic-carnitine => L-carnitine + linoleoyl-CoA  (mitochondria)
   Genes: CRAT or CPT2

Genes: SLC25A20, CRAT, CPT2, CROT, SLC25A29, SLC22A9, SLC22A1, SLC22A4